# Biosynthesis of amino acids - Thermotoga maritima Tma100
KEGG pathway tmq01230
Organism: Thermotoga maritima Tma100 (Prokaryotes > Bacteria > Thermotogota > Thermotoga)
Genes are placed on KEGG's reference pathway by orthology. The organism may not use every step.
Class: Pathway map

Valine/isoleucine biosynthesis, pyruvate => valine / 2-oxobutanoate => isoleucine (module M00019, complete in this genome):
Step 1: Pyruvate => (S)-2-Acetolactate. (S)-2-Acetolactate + CO2 <=> 2 Pyruvate (R00226, EC 2.2.1.6). Catalysed by acetolactate synthase I/II/III large subunit: THMB_0561; acetolactate synthase I/III small subunit: THMB_0562.
Step 2: (S)-2-Acetolactate <=> 3-Hydroxy-3-methyl-2-oxobutanoic acid (R05071, EC 1.1.1.86). Catalysed by ketol-acid reductoisomerase: THMB_0563.
Step 3: 3-Hydroxy-3-methyl-2-oxobutanoic acid => (R)-2,3-Dihydroxy-3-methylbutanoate. (R)-2,3-Dihydroxy-3-methylbutanoate + NADP+ <=> 3-Hydroxy-3-methyl-2-oxobutanoic acid + NADPH + H+ (R04440, EC 1.1.1.86). Catalysed by ketol-acid reductoisomerase: THMB_0563.
  Alternative to steps 2-3: (S)-2-Acetolactate => (R)-2,3-Dihydroxy-3-methylbutanoate. (R)-2,3-Dihydroxy-3-methylbutanoate + NADP+ <=> (S)-2-Acetolactate + NADPH + H+ (R04439, EC 1.1.1.86). Catalysed by ketol-acid reductoisomerase: THMB_0563.
Step 4: (R)-2,3-Dihydroxy-3-methylbutanoate => 3-Methyl-2-oxobutanoic acid. (R)-2,3-Dihydroxy-3-methylbutanoate <=> 3-Methyl-2-oxobutanoic acid + H2O (R04441, EC 4.2.1.9). Catalysed by dihydroxy-acid dehydratase: THMB_0564.
Step 5: 3-Methyl-2-oxobutanoic acid <=> L-Valine. L-Valine + 2-Oxoglutarate <=> 3-Methyl-2-oxobutanoic acid + L-Glutamate (R01214, EC 2.6.1.42). Catalysed by branched-chain amino acid aminotransferase: THMB_0852.
Step 6: New starting compound: 2-Oxobutanoate => (S)-2-Aceto-2-hydroxybutanoate. Pyruvate + 2-Oxobutanoate <=> (S)-2-Aceto-2-hydroxybutanoate + CO2 (R08648, EC 2.2.1.6). Catalysed by acetolactate synthase I/II/III large subunit: THMB_0561; acetolactate synthase I/III small subunit: THMB_0562.
Step 7: (S)-2-Aceto-2-hydroxybutanoate <=> (R)-3-Hydroxy-3-methyl-2-oxopentanoate (R05069, EC 1.1.1.86). Catalysed by ketol-acid reductoisomerase: THMB_0563.
Step 8: (R)-3-Hydroxy-3-methyl-2-oxopentanoate => (R)-2,3-Dihydroxy-3-methylpentanoate. (R)-2,3-Dihydroxy-3-methylpentanoate + NADP+ <=> (R)-3-Hydroxy-3-methyl-2-oxopentanoate + NADPH + H+ (R05068, EC 1.1.1.86). Catalysed by ketol-acid reductoisomerase: THMB_0563.
Step 9: (R)-2,3-Dihydroxy-3-methylpentanoate => (S)-3-Methyl-2-oxopentanoic acid. (R)-2,3-Dihydroxy-3-methylpentanoate <=> (S)-3-Methyl-2-oxopentanoic acid + H2O (R05070, EC 4.2.1.9). Catalysed by dihydroxy-acid dehydratase: THMB_0564.
Step 10: (S)-3-Methyl-2-oxopentanoic acid <=> L-Isoleucine. L-Isoleucine + 2-Oxoglutarate <=> (S)-3-Methyl-2-oxopentanoic acid + L-Glutamate (R02199, EC 2.6.1.42). Catalysed by branched-chain amino acid aminotransferase: THMB_0852.

Histidine biosynthesis, PRPP => histidine (module M00026, complete in this genome):
Step 1: 5-Phospho-alpha-D-ribose 1-diphosphate => 1-(5-Phospho-D-ribosyl)-ATP. 1-(5-Phospho-D-ribosyl)-ATP + Diphosphate <=> ATP + 5-Phospho-alpha-D-ribose 1-diphosphate (R01071, EC 2.4.2.17). Catalysed by ATP phosphoribosyltransferase: THMB_1064.
Step 2: 1-(5-Phospho-D-ribosyl)-ATP => Phosphoribosyl-AMP. 1-(5-Phospho-D-ribosyl)-ATP + H2O <=> Phosphoribosyl-AMP + Diphosphate (R04035, EC 3.6.1.31). Catalysed by phosphoribosyl-AMP cyclohydrolase / phosphoribosyl-ATP pyrophosphohydrolase: THMB_1057.
Step 3: Phosphoribosyl-AMP => 5-(5-Phospho-D-ribosylaminoformimino)-1-(5-phosphoribosyl)-imidazole-4-carboxamide. Phosphoribosyl-AMP + H2O <=> 5-(5-Phospho-D-ribosylaminoformimino)-1-(5-phosphoribosyl)-imidazole-4-carboxamide (R04037, EC 3.5.4.19). Catalysed by phosphoribosyl-AMP cyclohydrolase / phosphoribosyl-ATP pyrophosphohydrolase: THMB_1057.
Step 4: 5-(5-Phospho-D-ribosylaminoformimino)-1-(5-phosphoribosyl)-imidazole-4-carboxamide <=> N-(5'-Phospho-D-1'-ribulosylformimino)-5-amino-1-(5''-phospho-D-ribosyl)-4-imidazolecarboxamide (R04640, EC 5.3.1.16). Catalysed by phosphoribosylformimino-5-aminoimidazole carboxamide ribotide isomerase: THMB_1059.
Step 5: N-(5'-Phospho-D-1'-ribulosylformimino)-5-amino-1-(5''-phospho-D-ribosyl)-4-imidazolecarboxamide => D-erythro-1-(Imidazol-4-yl)glycerol 3-phosphate. N-(5'-Phospho-D-1'-ribulosylformimino)-5-amino-1-(5''-phospho-D-ribosyl)-4-imidazolecarboxamide + L-Glutamine <=> D-erythro-1-(Imidazol-4-yl)glycerol 3-phosphate + 1-(5'-Phosphoribosyl)-5-amino-4-imidazolecarboxamide + L-Glutamate (R04558, EC 4.3.2.10). Catalysed by imidazole glycerol-phosphate synthase subunit HisF: THMB_1058; imidazole glycerol-phosphate synthase subunit HisH: THMB_1060.
Step 6: D-erythro-1-(Imidazol-4-yl)glycerol 3-phosphate => 3-(Imidazol-4-yl)-2-oxopropyl phosphate. D-erythro-1-(Imidazol-4-yl)glycerol 3-phosphate <=> 3-(Imidazol-4-yl)-2-oxopropyl phosphate + H2O (R03457, EC 4.2.1.19). Catalysed by imidazoleglycerol-phosphate dehydratase: hisB (THMB_1061).
Step 7: 3-(Imidazol-4-yl)-2-oxopropyl phosphate => L-Histidinol phosphate. L-Histidinol phosphate + 2-Oxoglutarate <=> 3-(Imidazol-4-yl)-2-oxopropyl phosphate + L-Glutamate (R03243, EC 2.6.1.9). Catalysed by histidinol-phosphate aminotransferase: THMB_1062.
Step 8: L-Histidinol phosphate => L-Histidinol. L-Histidinol phosphate + H2O <=> L-Histidinol + Orthophosphate (R03013, EC 3.1.3.15). Catalysed by histidinol-phosphatase (PHP family): THMB_0823.
Step 9: L-Histidinol => L-Histidinal. L-Histidinol + NAD+ <=> L-Histidinal + NADH + H+ (R03012, EC 1.1.1.23). Catalysed by histidinol dehydrogenase: THMB_1063.
Step 10: L-Histidinal => L-Histidine. L-Histidinal + H2O + NAD+ <=> L-Histidine + NADH + H+ (R01163, EC 1.1.1.23). Catalysed by histidinol dehydrogenase: THMB_1063.

Tryptophan biosynthesis, chorismate => tryptophan (module M00023, complete in this genome):
Step 1: Chorismate => Anthranilate. Chorismate + Ammonia <=> Anthranilate + Pyruvate + H2O (R00985, EC 4.1.3.27). Catalysed by anthranilate synthase component I: THMB_0137; anthranilate synthase/phosphoribosyltransferase: THMB_0136. Alternatively: Chorismate + L-Glutamine <=> Anthranilate + Pyruvate + L-Glutamate (R00986, EC 4.1.3.27). Catalysed by anthranilate synthase component I: THMB_0137; anthranilate synthase/phosphoribosyltransferase: THMB_0136.
Step 2: Anthranilate => N-(5-Phospho-D-ribosyl)anthranilate. N-(5-Phospho-D-ribosyl)anthranilate + Diphosphate <=> Anthranilate + 5-Phospho-alpha-D-ribose 1-diphosphate (R01073, EC 2.4.2.18). Catalysed by anthranilate synthase/phosphoribosyltransferase: THMB_0136.
Step 3: N-(5-Phospho-D-ribosyl)anthranilate <=> 1-(2-Carboxyphenylamino)-1-deoxy-D-ribulose 5-phosphate (R03509, EC 5.3.1.24). Catalysed by phosphoribosylanthranilate isomerase: THMB_0134.
Step 4: 1-(2-Carboxyphenylamino)-1-deoxy-D-ribulose 5-phosphate => Indoleglycerol phosphate. 1-(2-Carboxyphenylamino)-1-deoxy-D-ribulose 5-phosphate <=> Indoleglycerol phosphate + CO2 + H2O (R03508, EC 4.1.1.48). Catalysed by indole-3-glycerol phosphate synthase: THMB_0135.
Step 5: Indoleglycerol phosphate => L-Tryptophan. L-Serine + Indoleglycerol phosphate <=> L-Tryptophan + D-Glyceraldehyde 3-phosphate + H2O (R02722, EC 4.2.1.20). Catalysed by tryptophan synthase alpha chain: THMB_0132; tryptophan synthase beta chain: THMB_0133; tryptophan synthase beta chain: THMB_0552.

Glycolysis, core module involving three-carbon compounds (module M00002, complete in this genome):
Step 1: Glycerone phosphate <=> D-Glyceraldehyde 3-phosphate. D-Glyceraldehyde 3-phosphate <=> Glycerone phosphate (R01015, EC 5.3.1.1). Catalysed by triosephosphate isomerase (TIM): THMB_0704.
Step 2: D-Glyceraldehyde 3-phosphate <=> 3-Phospho-D-glyceroyl phosphate. D-Glyceraldehyde 3-phosphate + Orthophosphate + NAD+ <=> 3-Phospho-D-glyceroyl phosphate + NADH + H+ (R01061, EC 1.2.1.12). Catalysed by glyceraldehyde 3-phosphate dehydrogenase (phosphorylating): THMB_0703.
Step 3: 3-Phospho-D-glyceroyl phosphate <=> 3-Phospho-D-glycerate. ATP + 3-Phospho-D-glycerate <=> ADP + 3-Phospho-D-glyceroyl phosphate (R01512, EC 2.7.2.3). Catalysed by phosphoglycerate kinase: THMB_0704.
Step 4: 3-Phospho-D-glycerate <=> 2-Phospho-D-glycerate. 2-Phospho-D-glycerate <=> 3-Phospho-D-glycerate (R01518, EC 5.4.2.12). Catalysed by 2,3-bisphosphoglycerate-independent phosphoglycerate mutase: THMB_1818.
Step 5: 2-Phospho-D-glycerate <=> Phosphoenolpyruvate. 2-Phospho-D-glycerate <=> Phosphoenolpyruvate + H2O (R00658, EC 4.2.1.11). Catalysed by enolase 1/2/3: eno (THMB_0899).
Step 6: Phosphoenolpyruvate => Pyruvate. ATP + Pyruvate <=> ADP + Phosphoenolpyruvate (R00200, EC 2.7.1.40). Catalysed by pyruvate kinase: THMB_0215.

Threonine biosynthesis, aspartate => homoserine => threonine (module M00018, complete in this genome):
Step 1: L-Aspartate => 4-Phospho-L-aspartate. ATP + L-Aspartate <=> ADP + 4-Phospho-L-aspartate (R00480, EC 2.7.2.4). Catalysed by aspartate kinase: THMB_1550; bifunctional aspartokinase / homoserine dehydrogenase 1: THMB_0560.
Step 2: 4-Phospho-L-aspartate => L-Aspartate 4-semialdehyde. L-Aspartate 4-semialdehyde + Orthophosphate + NADP+ <=> 4-Phospho-L-aspartate + NADPH + H+ (R02291, EC 1.2.1.11). Catalysed by aspartate-semialdehyde dehydrogenase: THMB_1555.
Step 3: L-Aspartate 4-semialdehyde => L-Homoserine. L-Homoserine + NAD+ <=> L-Aspartate 4-semialdehyde + NADH + H+ (R01773, EC 1.1.1.3). Catalysed by bifunctional aspartokinase / homoserine dehydrogenase 1: THMB_0560. Alternatively: L-Homoserine + NADP+ <=> L-Aspartate 4-semialdehyde + NADPH + H+ (R01775, EC 1.1.1.3). Catalysed by bifunctional aspartokinase / homoserine dehydrogenase 1: THMB_0560.
Step 4: L-Homoserine => O-Phospho-L-homoserine. ATP + L-Homoserine <=> ADP + O-Phospho-L-homoserine (R01771, EC 2.7.1.39). Catalysed by homoserine kinase: THMB_0558.
Step 5: O-Phospho-L-homoserine => L-Threonine. O-Phospho-L-homoserine + H2O <=> L-Threonine + Orthophosphate (R01466, EC 4.2.3.1). Catalysed by threonine synthase: THMB_0559.

Ornithine biosynthesis, glutamate => ornithine (module M00028, complete in this genome):
Step 1: L-Glutamate => N-Acetyl-L-glutamate. Acetyl-CoA + L-Glutamate <=> CoA + N-Acetyl-L-glutamate (R00259, EC 2.3.1.1). Catalysed by glutamate N-acetyltransferase / amino-acid N-acetyltransferase: THMB_1827.
Step 2: N-Acetyl-L-glutamate => N-Acetyl-L-glutamate 5-phosphate. ATP + N-Acetyl-L-glutamate <=> ADP + N-Acetyl-L-glutamate 5-phosphate (R02649, EC 2.7.2.8). Catalysed by acetylglutamate kinase: THMB_1828.
Step 3: N-Acetyl-L-glutamate 5-phosphate => N-Acetyl-L-glutamate 5-semialdehyde. N-Acetyl-L-glutamate 5-semialdehyde + Orthophosphate + NADP+ <=> N-Acetyl-L-glutamate 5-phosphate + NADPH + H+ (R03443, EC 1.2.1.38). Catalysed by N-acetyl-gamma-glutamyl-phosphate reductase: argC (THMB_1826).
Step 4: N-Acetyl-L-glutamate 5-semialdehyde => N-Acetylornithine. N-Acetylornithine + 2-Oxoglutarate <=> N-Acetyl-L-glutamate 5-semialdehyde + L-Glutamate (R02283, EC 2.6.1.11). Catalysed by acetylornithine/N-succinyldiaminopimelate aminotransferase: THMB_1829.
Step 5: N-Acetylornithine => L-Ornithine. N-Acetylornithine + L-Glutamate <=> L-Ornithine + N-Acetyl-L-glutamate (R02282, EC 2.3.1.35). Catalysed by glutamate N-acetyltransferase / amino-acid N-acetyltransferase: THMB_1827.

Pentose phosphate pathway, non-oxidative phase, fructose-6P => ribose-5P (module M00007, complete in this genome):
Step 1: D-Fructose 6-phosphate + D-Glyceraldehyde 3-phosphate <=> D-Erythrose 4-phosphate + D-Xylulose 5-phosphate (R01067, EC 2.2.1.1). Catalysed by transketolase: THMB_0976, THMB_0977, THMB_1806.
Step 2: D-Erythrose 4-phosphate + D-Fructose 6-phosphate <=> Sedoheptulose 7-phosphate + D-Glyceraldehyde 3-phosphate. Sedoheptulose 7-phosphate + D-Glyceraldehyde 3-phosphate <=> D-Erythrose 4-phosphate + D-Fructose 6-phosphate (R08575, EC 2.2.1.2). Catalysed by transaldolase: THMB_0302.
Step 3: Sedoheptulose 7-phosphate + D-Glyceraldehyde 3-phosphate <=> D-Ribose 5-phosphate + D-Xylulose 5-phosphate (R01641, EC 2.2.1.1). Catalysed by transketolase: THMB_0976, THMB_0977, THMB_1806.
Step 4: D-Xylulose 5-phosphate <=> D-Ribulose 5-phosphate. D-Ribulose 5-phosphate <=> D-Xylulose 5-phosphate (R01529, EC 5.1.3.1). Catalysed by ribulose-phosphate 3-epimerase: THMB_1760.
Step 5: D-Ribulose 5-phosphate <=> D-Ribose 5-phosphate. D-Ribose 5-phosphate <=> D-Ribulose 5-phosphate (R01056, EC 5.3.1.6). Catalysed by ribose 5-phosphate isomerase B: THMB_1102.

Proline biosynthesis, glutamate => proline (module M00015, complete in this genome):
Step 1: L-Glutamate => L-Glutamyl 5-phosphate. ATP + L-Glutamate <=> ADP + L-Glutamyl 5-phosphate (R00239, EC 2.7.2.11). Catalysed by glutamate 5-kinase: THMB_0301.
Step 2: L-Glutamyl 5-phosphate => L-Glutamate 5-semialdehyde. L-Glutamate 5-semialdehyde + Orthophosphate + NADP+ <=> L-Glutamyl 5-phosphate + NADPH + H+ (R03313, EC 1.2.1.41). Catalysed by glutamate-5-semialdehyde dehydrogenase: proA (THMB_0300).
Step 3: L-Glutamate 5-semialdehyde => (S)-1-Pyrroline-5-carboxylate. L-Glutamate 5-semialdehyde <=> (S)-1-Pyrroline-5-carboxylate + H2O (R03314). Non-enzymatic.
Step 4: (S)-1-Pyrroline-5-carboxylate => L-Proline. L-Proline + NADP+ <=> (S)-1-Pyrroline-5-carboxylate + NADPH + H+ (R01251, EC 1.5.1.2). Catalysed by pyrroline-5-carboxylate reductase: THMB_0592.

Arginine biosynthesis, ornithine => arginine (module M00844, complete in this genome):
Step 1: Carbamoyl phosphate + L-Ornithine => L-Citrulline. Carbamoyl phosphate + L-Ornithine <=> Orthophosphate + L-Citrulline (R01398, EC 2.1.3.3). Catalysed by ornithine carbamoyltransferase: THMB_1120.
Step 2: L-Citrulline + L-Aspartate => N-(L-Arginino)succinate. ATP + L-Citrulline + L-Aspartate <=> AMP + Diphosphate + N-(L-Arginino)succinate (R01954, EC 6.3.4.5). Catalysed by argininosuccinate synthase: THMB_1824.
Step 3: N-(L-Arginino)succinate => L-Arginine + Fumarate. N-(L-Arginino)succinate <=> Fumarate + L-Arginine (R01086, EC 4.3.2.1). Catalysed by argininosuccinate lyase: THMB_1825.

Cysteine biosynthesis, serine => cysteine (module M00021, complete in this genome):
Step 1: L-Serine => O-Acetyl-L-serine. L-Serine + Acetyl-CoA <=> O-Acetyl-L-serine + CoA (R00586, EC 2.3.1.30). Catalysed by serine O-acetyltransferase: THMB_0681.
Step 2: O-Acetyl-L-serine + Hydrogen sulfide => L-Cysteine. O-Acetyl-L-serine + Hydrogen sulfide <=> L-Cysteine + Acetate (R00897, EC 2.5.1.47). Catalysed by cysteine synthase: THMB_0680.

Lysine biosynthesis, acetyl-DAP pathway, aspartate => lysine (module M00525, partly present):
Step 1: L-Aspartate => 4-Phospho-L-aspartate. Reaction R00480 (THMB_1550, THMB_0560), as in step 1 of module M00018.
Step 2: 4-Phospho-L-aspartate => L-Aspartate 4-semialdehyde. Reaction R02291 (THMB_1555), as in step 2 of module M00018.
Step 3: L-Aspartate 4-semialdehyde => (2S,4S)-4-Hydroxy-2,3,4,5-tetrahydrodipicolinate. L-Aspartate 4-semialdehyde + Pyruvate <=> (2S,4S)-4-Hydroxy-2,3,4,5-tetrahydrodipicolinate + H2O (R10147, EC 4.3.3.7). Catalysed by 4-hydroxy-tetrahydrodipicolinate synthase: THMB_1553.
Step 4: (2S,4S)-4-Hydroxy-2,3,4,5-tetrahydrodipicolinate => 2,3,4,5-Tetrahydrodipicolinate. 2,3,4,5-Tetrahydrodipicolinate + NAD+ + H2O <=> (2S,4S)-4-Hydroxy-2,3,4,5-tetrahydrodipicolinate + NADH + H+ (R04198, EC 1.17.1.8). Catalysed by 4-hydroxy-tetrahydrodipicolinate reductase: THMB_1552. Alternatively: 2,3,4,5-Tetrahydrodipicolinate + NADP+ + H2O <=> (2S,4S)-4-Hydroxy-2,3,4,5-tetrahydrodipicolinate + NADPH + H+ (R04199, EC 1.17.1.8). Catalysed by 4-hydroxy-tetrahydrodipicolinate reductase: THMB_1552.
Step 5: 2,3,4,5-Tetrahydrodipicolinate => N-Acetyl-L-2-amino-6-oxopimelate. 2,3,4,5-Tetrahydrodipicolinate + Acetyl-CoA + H2O <=> N-Acetyl-L-2-amino-6-oxopimelate + CoA (R04364, EC 2.3.1.89). Catalysed by tetrahydrodipicolinate N-acetyltransferase: THMB_1551.
Step 6: N-Acetyl-L-2-amino-6-oxopimelate => N6-Acetyl-LL-2,6-diaminoheptanedioate. Reaction R04467. No gene is listed for this step.
Step 7: N6-Acetyl-LL-2,6-diaminoheptanedioate => LL-2,6-Diaminoheptanedioate. N6-Acetyl-LL-2,6-diaminoheptanedioate + H2O <=> Acetate + LL-2,6-Diaminoheptanedioate (R02733, EC 3.5.1.47). Catalysed by N-acetyldiaminopimelate deacetylase: THMB_1548.
Step 8: LL-2,6-Diaminoheptanedioate <=> meso-2,6-Diaminoheptanedioate (R02735, EC 5.1.1.7). Catalysed by diaminopimelate epimerase: THMB_1554.
Step 9: meso-2,6-Diaminoheptanedioate => L-Lysine. meso-2,6-Diaminoheptanedioate <=> L-Lysine + CO2 (R00451, EC 4.1.1.20). Catalysed by diaminopimelate decarboxylase: THMB_1549.

Lysine biosynthesis, succinyl-DAP pathway, aspartate => lysine (module M00016, partly present):
Step 1: L-Aspartate => 4-Phospho-L-aspartate. Reaction R00480 (THMB_1550, THMB_0560), as in step 1 of module M00018.
Step 2: 4-Phospho-L-aspartate => L-Aspartate 4-semialdehyde. Reaction R02291 (THMB_1555), as in step 2 of module M00018.
Step 3: L-Aspartate 4-semialdehyde => (2S,4S)-4-Hydroxy-2,3,4,5-tetrahydrodipicolinate. Reaction R10147 (THMB_1553), as in step 3 of module M00525.
Step 4: (2S,4S)-4-Hydroxy-2,3,4,5-tetrahydrodipicolinate => 2,3,4,5-Tetrahydrodipicolinate. Reaction R04198 (THMB_1552), as in step 4 of module M00525. Alternatively: Reaction R04199 (THMB_1552), as in step 4 of module M00525.
Step 5: 2,3,4,5-Tetrahydrodipicolinate => N-Succinyl-2-L-amino-6-oxoheptanedioate. Reaction R04365. No gene is listed for this step.
Step 6: N-Succinyl-2-L-amino-6-oxoheptanedioate => N-Succinyl-LL-2,6-diaminoheptanedioate. N-Succinyl-LL-2,6-diaminoheptanedioate + 2-Oxoglutarate <=> N-Succinyl-2-L-amino-6-oxoheptanedioate + L-Glutamate (R04475, EC 2.6.1.17). Catalysed by acetylornithine/N-succinyldiaminopimelate aminotransferase: THMB_1829.
Step 7: N-Succinyl-LL-2,6-diaminoheptanedioate => LL-2,6-Diaminoheptanedioate. N-Succinyl-LL-2,6-diaminoheptanedioate + H2O <=> Succinate + LL-2,6-Diaminoheptanedioate (R02734, EC 3.5.1.18). Catalysed by succinyl-diaminopimelate desuccinylase: THMB_1707.
Step 8: LL-2,6-Diaminoheptanedioate => meso-2,6-Diaminoheptanedioate. Reaction R02735 (THMB_1554), as in step 8 of module M00525.
Step 9: meso-2,6-Diaminoheptanedioate => L-Lysine. Reaction R00451 (THMB_1549), as in step 9 of module M00525.

Methionine biosynthesis, aspartate => homoserine => methionine (module M00017, partly present):
Step 1: L-Aspartate => 4-Phospho-L-aspartate. Reaction R00480 (THMB_1550, THMB_0560), as in step 1 of module M00018.
Step 2: 4-Phospho-L-aspartate => L-Aspartate 4-semialdehyde. Reaction R02291 (THMB_1555), as in step 2 of module M00018.
Step 3: L-Aspartate 4-semialdehyde => L-Homoserine. Reaction R01773 (THMB_0560), as in step 3 of module M00018. Alternatively: Reaction R01775 (THMB_0560), as in step 3 of module M00018.
Step 4: L-Homoserine => O-Succinyl-L-homoserine. Succinyl-CoA + L-Homoserine <=> CoA + O-Succinyl-L-homoserine (R01777, EC 2.3.1.46). Catalysed by homoserine O-succinyltransferase/O-acetyltransferase: THMB_0903.
Step 5: O-Succinyl-L-homoserine => L-Cystathionine. Reaction R03260. No gene is listed for this step.
Step 6: From the product of step 3: L-Homoserine => O-Phospho-L-homoserine. Reaction R01771 (THMB_0558), as in step 4 of module M00018.
Step 7: O-Phospho-L-homoserine => L-Cystathionine. Reaction R13363. No gene is listed for this step.
Step 8: L-Cystathionine => L-Homocysteine. Reaction R01286. No gene is listed for this step.
Step 9: L-Homocysteine => L-Methionine. 5-Methyltetrahydrofolate + L-Homocysteine <=> Tetrahydrofolate + L-Methionine (R00946, EC 2.1.1.13). Catalysed by 5-methyltetrahydrofolate--homocysteine methyltransferase: THMB_0275. Alternatively: 5-Methyltetrahydropteroyltri-L-glutamate + L-Homocysteine <=> Tetrahydropteroyltri-L-glutamate + L-Methionine (R04405, EC 2.1.1.14). Catalysed by 5-methyltetrahydropteroyltriglutamate--homocysteine methyltransferase: THMB_1312.

Shikimate pathway, phosphoenolpyruvate + erythrose-4P => chorismate (module M00022, partly present):
Step 1: Phosphoenolpyruvate + D-Erythrose 4-phosphate => 2-Dehydro-3-deoxy-D-arabino-heptonate 7-phosphate. Phosphoenolpyruvate + D-Erythrose 4-phosphate + H2O <=> 2-Dehydro-3-deoxy-D-arabino-heptonate 7-phosphate + Orthophosphate (R01826, EC 2.5.1.54). Catalysed by 3-deoxy-7-phosphoheptulonate synthase: THMB_0351.
Step 2: 2-Dehydro-3-deoxy-D-arabino-heptonate 7-phosphate => 3-Dehydroquinate. 2-Dehydro-3-deoxy-D-arabino-heptonate 7-phosphate <=> 3-Dehydroquinate + Orthophosphate (R03083, EC 4.2.3.4). Catalysed by shikimate kinase / 3-dehydroquinate synthase: THMB_0356.
Step 3: 3-Dehydroquinate => 3-Dehydroshikimate. 3-Dehydroquinate <=> 3-Dehydroshikimate + H2O (R03084, EC 4.2.1.10). Catalysed by 3-dehydroquinate dehydratase II: THMB_0357.
Step 4: 3-Dehydroshikimate => Shikimate. Reaction R02413. No gene is listed for this step.
Step 5: Shikimate => Shikimate 3-phosphate. ATP + Shikimate <=> ADP + Shikimate 3-phosphate (R02412, EC 2.7.1.71). Catalysed by shikimate kinase / 3-dehydroquinate synthase: THMB_0356.
Step 6: Shikimate 3-phosphate => 5-O-(1-Carboxyvinyl)-3-phosphoshikimate. Phosphoenolpyruvate + Shikimate 3-phosphate <=> Orthophosphate + 5-O-(1-Carboxyvinyl)-3-phosphoshikimate (R03460, EC 2.5.1.19). Catalysed by 3-phosphoshikimate 1-carboxyvinyltransferase: THMB_0353.
Step 7: 5-O-(1-Carboxyvinyl)-3-phosphoshikimate => Chorismate. 5-O-(1-Carboxyvinyl)-3-phosphoshikimate <=> Chorismate + Orthophosphate (R01714, EC 4.2.3.5). Catalysed by chorismate synthase: THMB_0355.

Tyrosine biosynthesis, chorismate => HPP => tyrosine (module M00025, partly present):
Step 1: Chorismate <=> Prephenate (R01715, EC 5.4.99.5). Catalysed by chorismate mutase / prephenate dehydratase: THMB_0150.
Step 2: Prephenate => 3-(4-Hydroxyphenyl)pyruvate. Prephenate + NAD+ <=> 3-(4-Hydroxyphenyl)pyruvate + CO2 + NADH + H+ (R01728, EC 1.3.1.12). Catalysed by prephenate dehydrogenase: THMB_0352.
Step 3: 3-(4-Hydroxyphenyl)pyruvate => L-Tyrosine. L-Tyrosine + 2-Oxoglutarate <=> 3-(4-Hydroxyphenyl)pyruvate + L-Glutamate (R00734, EC 2.6.1.1, 2.6.1.9). Catalysed by aspartate aminotransferase: THMB_1280, THMB_1740; histidinol-phosphate aminotransferase: THMB_1062.

Isoleucine biosynthesis, pyruvate => 2-oxobutanoate (module M00535, partly present):
Step 1: Pyruvate => (R)-2-Methylmalate. Reaction R07399. No gene is listed for this step.
Step 2: (R)-2-Methylmalate => 2-Methylmaleate. (R)-2-Methylmalate <=> 2-Methylmaleate + H2O (R03896, EC 4.2.1.35). Catalysed by 3-isopropylmalate/(R)-2-methylmalate dehydratase large subunit: THMB_0298, THMB_0567; 3-isopropylmalate/(R)-2-methylmalate dehydratase small subunit: THMB_0299, THMB_0568.
Step 3: 2-Methylmaleate => D-erythro-3-Methylmalate. 2-Methylmaleate + H2O <=> D-erythro-3-Methylmalate (R03898, EC 4.2.1.35). Catalysed by 3-isopropylmalate/(R)-2-methylmalate dehydratase large subunit: THMB_0298, THMB_0567; 3-isopropylmalate/(R)-2-methylmalate dehydratase small subunit: THMB_0299, THMB_0568.
Step 4: D-erythro-3-Methylmalate => 2-Oxobutanoate. 2-Oxobutanoate + CO2 + NADH + H+ <=> D-erythro-3-Methylmalate + NAD+ (R00994, EC 1.1.1.85). Catalysed by 3-isopropylmalate dehydrogenase: THMB_0569.

Serine biosynthesis, glycerate-3P => serine (module M00020, partly present):
Step 1: 3-Phospho-D-glycerate <=> 3-Phosphonooxypyruvate. 3-Phospho-D-glycerate + NAD+ <=> 3-Phosphonooxypyruvate + NADH + H+ (R01513, EC 1.1.1.95). Catalysed by D-3-phosphoglycerate dehydrogenase / 2-oxoglutarate reductase: THMB_0334.
Step 2: 3-Phosphonooxypyruvate <=> O-Phospho-L-serine. Reaction R04173. No gene is listed for this step.
Step 3: O-Phospho-L-serine => L-Serine. O-Phospho-L-serine + H2O <=> L-Serine + Orthophosphate (R00582, EC 3.1.3.3). Catalysed by phosphoserine phosphatase: THMB_1400.

Formaldehyde assimilation, ribulose monophosphate pathway (module M00345, partly present):
Step 1: D-Ribulose 5-phosphate + Formaldehyde <=> D-arabino-Hex-3-ulose 6-phosphate. Reaction R05338. No gene is listed for this step.
Step 2: D-arabino-Hex-3-ulose 6-phosphate <=> D-Fructose 6-phosphate. Reaction R05339. No gene is listed for this step.
Step 3: D-Fructose 6-phosphate <=> D-Fructose 1,6-bisphosphate. ATP + D-Fructose 6-phosphate <=> ADP + D-Fructose 1,6-bisphosphate (R00756, EC 2.7.1.11). Catalysed by 6-phosphofructokinase 1: THMB_0216; ATP-dependent phosphofructokinase / diphosphate-dependent phosphofructokinase: THMB_0296.
Step 4: D-Fructose 1,6-bisphosphate <=> D-Glyceraldehyde 3-phosphate. D-Fructose 1,6-bisphosphate <=> Glycerone phosphate + D-Glyceraldehyde 3-phosphate (R01068, EC 4.1.2.13). Catalysed by fructose-bisphosphate aldolase, class II: kbaY (THMB_0280).

Citrate cycle, first carbon oxidation, oxaloacetate => 2-oxoglutarate (module M00010, partly present):
Step 1: Oxaloacetate + Acetyl-CoA => Citrate. Citrate + CoA <=> Acetyl-CoA + H2O + Oxaloacetate (R00351, EC 2.3.3.1, 2.3.3.5). Catalysed by citrate synthase: THMB_0297.
Step 2: Citrate => Isocitrate. Reaction R01325 then R01900 or R01324. No gene is listed for this step.
Step 3: Isocitrate => 2-Oxoglutarate. Isocitrate + NADP+ <=> Oxalosuccinate + NADPH + H+ (R01899, EC 1.1.1.42). Catalysed by isocitrate dehydrogenase: THMB_1172. Then: Oxalosuccinate <=> 2-Oxoglutarate + CO2 (R00268, EC 1.1.1.42). Catalysed by isocitrate dehydrogenase: THMB_1172. Alternatively: Isocitrate + NADP+ <=> 2-Oxoglutarate + CO2 + NADPH + H+ (R00267, EC 1.1.1.42). Catalysed by isocitrate dehydrogenase: THMB_1172.

Further reactions:
  L-Threonine => 2-Oxobutanoate. L-Threonine <=> 2-Oxobutanoate + Ammonia (R00996, EC 4.3.1.19). Catalysed by threonine dehydratase: THMB_0364.
  L-Methionine => S-Adenosyl-L-methionine. Orthophosphate + Diphosphate + S-Adenosyl-L-methionine <=> ATP + L-Methionine + H2O (R00177, EC 2.5.1.6). Catalysed by S-adenosylmethionine synthetase: THMB_1699.
  S-Adenosyl-L-homocysteine => S-Ribosyl-L-homocysteine. S-Adenosyl-L-homocysteine + H2O <=> S-Ribosyl-L-homocysteine + Adenine (R00194, EC 3.2.2.9). Catalysed by adenosylhomocysteine nucleosidase: THMB_1152.
  Prephenate => Phenylpyruvate. Prephenate <=> Phenylpyruvate + H2O + CO2 (R01373, EC 4.2.1.51). Catalysed by chorismate mutase / prephenate dehydratase: THMB_0150.
  Phenylpyruvate => L-Phenylalanine. L-Phenylalanine + 2-Oxoglutarate <=> Phenylpyruvate + L-Glutamate (R00694, EC 2.6.1.1, 2.6.1.9). Catalysed by aspartate aminotransferase: THMB_1280, THMB_1740; histidinol-phosphate aminotransferase: THMB_1062.
  L-Arogenate => L-Phenylalanine. L-Arogenate <=> L-Phenylalanine + H2O + CO2 (R00691, EC 4.2.1.51). Catalysed by chorismate mutase / prephenate dehydratase: THMB_0150.
  D-Ribose 5-phosphate => 5-Phospho-alpha-D-ribose 1-diphosphate. ATP + D-Ribose 5-phosphate <=> AMP + 5-Phospho-alpha-D-ribose 1-diphosphate (R01049, EC 2.7.6.1). Catalysed by ribose-phosphate pyrophosphokinase: THMB_1669.
  3-Methyl-2-oxobutanoic acid => alpha-Isopropylmalate. alpha-Isopropylmalate + CoA <=> Acetyl-CoA + 3-Methyl-2-oxobutanoic acid + H2O (R01213, EC 2.3.3.13). Catalysed by 2-isopropylmalate synthase: THMB_0565, THMB_0566.
  alpha-Isopropylmalate => (2R,3S)-3-Isopropylmalate. (2R,3S)-3-Isopropylmalate <=> alpha-Isopropylmalate (R10170, EC 4.2.1.33). Catalysed by 3-isopropylmalate/(R)-2-methylmalate dehydratase large subunit: THMB_0298, THMB_0567; 3-isopropylmalate/(R)-2-methylmalate dehydratase small subunit: THMB_0299, THMB_0568.
  (2R,3S)-3-Isopropylmalate => 4-Methyl-2-oxopentanoate. (2R,3S)-3-Isopropylmalate + NAD+ <=> 4-Methyl-2-oxopentanoate + CO2 + NADH + H+ (R10052, EC 1.1.1.85). Catalysed by 3-isopropylmalate dehydrogenase: THMB_0569.
  L-Aspartate <=> Oxaloacetate. L-Aspartate + 2-Oxoglutarate <=> Oxaloacetate + L-Glutamate (R00355, EC 2.6.1.1). Catalysed by aspartate aminotransferase: THMB_1280, THMB_1740.
  L-Glutamate => L-Glutamine. ATP + L-Glutamate + Ammonia <=> ADP + Orthophosphate + L-Glutamine (R00253, EC 6.3.1.2). Catalysed by glutamine synthetase: THMB_0966.
  L-Glutamine => L-Glutamate. 2 L-Glutamate + NADP+ <=> L-Glutamine + 2-Oxoglutarate + NADPH + H+ (R00114, EC 1.4.1.13). Catalysed by glutamate synthase (NADPH) small chain: THMB_1243, THMB_1681.
  L-Threonine <=> Glycine. L-Threonine <=> Glycine + Acetaldehyde (R00751, EC 4.1.2.48). Catalysed by threonine aldolase: THMB_1786.
  Glycine <=> L-Serine. 5,10-Methylenetetrahydrofolate + Glycine + H2O <=> Tetrahydrofolate + L-Serine (R00945, EC 2.1.2.1). Catalysed by glycine hydroxymethyltransferase: glyA (THMB_0736).
  L-Serine => Pyruvate. L-Serine <=> Pyruvate + Ammonia (R00220, EC 4.3.1.19). Catalysed by threonine dehydratase: THMB_0364.
  (S)-1-Pyrroline-5-carboxylate => L-Proline. L-Proline + NAD+ <=> (S)-1-Pyrroline-5-carboxylate + NADH + H+ (R01248, EC 1.5.1.2). Catalysed by pyrroline-5-carboxylate reductase: THMB_0592.
  O-Phospho-L-serine => L-Cysteine. O-Phospho-L-serine + Hydrogen sulfide <=> L-Cysteine + Orthophosphate (R07274, EC 2.5.1.47). Catalysed by cysteine synthase: THMB_0680.
  L-Histidinol => L-Histidine. L-Histidinol + 2 NAD+ + H2O <=> L-Histidine + 2 NADH + 2 H+ (R01158, EC 1.1.1.23). Catalysed by histidinol dehydrogenase: THMB_1063.
  L-Leucine <=> 4-Methyl-2-oxopentanoate. L-Leucine + 2-Oxoglutarate <=> 4-Methyl-2-oxopentanoate + L-Glutamate (R01090, EC 2.6.1.42). Catalysed by branched-chain amino acid aminotransferase: THMB_0852.

Modules complete in this genome:
  Valine/isoleucine biosynthesis, pyruvate => valine / 2-oxobutanoate => isoleucine (M00019)
  Cysteine biosynthesis, serine => cysteine (M00021)
  Tryptophan biosynthesis, chorismate => tryptophan (M00023)
  Histidine biosynthesis, PRPP => histidine (M00026)
  Ornithine biosynthesis, glutamate => ornithine (M00028)
  Glycolysis, core module involving three-carbon compounds (M00002)
  PRPP biosynthesis, ribose-5P => PRPP (M00005)
  Pentose phosphate pathway, non-oxidative phase, fructose-6P => ribose-5P (M00007)
  Proline biosynthesis, glutamate => proline (M00015)
  Threonine biosynthesis, aspartate => homoserine => threonine (M00018)
  Isoleucine biosynthesis, threonine => 2-oxobutanoate => isoleucine (M00570)
  Leucine biosynthesis, 2-oxoisovalerate => 2-oxoisocaproate (M00432)
  Arginine biosynthesis, ornithine => arginine (M00844)
